One subsystem of 196620.5 (emmamglass/PATHGENN), a genome-scale metabolic model of Staphylococcus aureus subsp. aureus MW2: 4 reactions and 9 genes.
The model file names no subsystems; reactions are grouped by the subsystem or pathway that their identifiers have in BiGG, VMH, KEGG or MetaCyc, so a group may be only a fragment of its pathway.
Gene identifiers with a prefix, such as sam:MW1287, appear to be sequence matches in KEGG and can belong to other species.

reaction | equation | compartment | EC | gene rule | PMID
ALAR | L-Alanine ⇌ D-Alanine | cytosol | 5.1.1.1 | sam:MW1287 or rrs:RoseRS_2559 or btc:CT43_CH2023 or sau:SA1874 | -
D-Alanine:poly(ribitol phosphate) ligase (AMP-forming) | D-Alanine + (Ribitol phosphate)n + ATP ⇌ O-D-Alanyl-poly(ribitol phosphate) + PPi + AMP + H+ | cytosol | 6.1.1.13 | sau:SA0795 or sam:MW0814 | -
ALAALAr | ATP + 2 D-Alanine → Ala-Ala + ADP + Phosphate + H+ | cytosol | 6.3.2.4 | sam:MW2006 or emt:CPZ25_010890 | -
D-Alanine Aminotransferase | 2-Oxoglutarate + D-Alanine ⇌ D-Glutamate + Pyruvate | cytosol | 2.6.1.21 | sam:MW1693 | -

Subsystem: D-Alanine metabolism